Hyphomicrobium-nitrativorans (paromita98/RECONSTRUCTION-OF-GENOME-SCALE-METABOLIC-MODEL): trehalose biosynthesis I
Organism: Hyphomicrobium nitrativorans
9 reactions and 1 gene.

1. UDPglucose:D-glucose-6-phosphate 1-alpha-D-glucosyltransferase (rxn00605_c0), EC 2.4.1.15
   UDP-glucose + D-glucose-6-phosphate <=> UDP + Trehalose 6-phosphate  (cytosol)
   Genes: NC_022997_1_2988051_2989445

2. Trehalose-6-phosphate phosphohydrolase (rxn02004_c0), EC 3.1.3.12
   H2O + Trehalose 6-phosphate => TRHL + Phosphate  (cytosol)

3. UDP-glucose:D-glucose-6-phosphate 1-alpha-D-glucosyltransferase (rxn12303_c0), EC 2.4.1.15
   UDP-glucose + beta-D-Glucose 6-phosphate <=> UDP + Trehalose 6-phosphate  (cytosol)
   Genes: NC_022997_1_2988051_2989445

4. UDPglucose:D-glucose-6-phosphate 1-alpha-D-glucosyltransferase (rxn15362_c0), EC 2.4.1.15
   UDP-glucose + 6-O-phosphonato-alpha-D-glucopyranose <=> UDP + Trehalose 6-phosphate  (cytosol)
   Genes: NC_022997_1_2988051_2989445

5. 6-O-mycolyl-trehalose-6-phosphatase (rxn26560_c0), EC 3.1.3.12
   H2O + 6-O-mycolyl-trehalose-6-phosphate-c0 => Phosphate + alpha,alpha'-Trehalose 6-mycolate  (cytosol)

6. 6-O-cis-methoxy-mycolyl-trehalose-6-phosphatase (rxn26561_c0), EC 3.1.3.12
   H2O + 6-O-cis-methoxy-mycolyl-trehalose 6-phosphate => Phosphate + trehalose-cis-methoxy-mono-mycolate  (cytosol)

7. 6-O-trans-methoxy-mycolyl-trehalose-6-phosphatase (rxn26562_c0), EC 3.1.3.12
   H2O + 6-O-trans-methoxy-mycolyl-trehalose 6-phosphate => Phosphate + trehalose-trans-methoxy-mono-mycolate  (cytosol)

8. 6-O-cis-keto-mycolyl-trehalose-6-phosphatase (rxn26563_c0), EC 3.1.3.12
   H2O + 6-O-cis-keto-mycolyl-trehalose 6-phosphate => Phosphate + trehalose-cis-keto-mono-mycolate  (cytosol)

9. 6-O-trans-keto-mycolyl-trehalose-6-phosphatase (rxn26564_c0), EC 3.1.3.12
   H2O + 6-O-trans-keto-mycolyl-trehalose 6-phosphate => Phosphate + trehalose-trans-keto-mono-mycolate  (cytosol)